Pathway: Microbial metabolism in diverse environments - Boudabousia tangfeifanii
KEGG pathway avu01120
Organism: Boudabousia tangfeifanii (Prokaryotes > Bacteria > Actinomycetota > Boudabousia)
Projected from a reference pathway through KEGG orthologs, so not all of it need apply to this organism.
Class: Pathway map

Reductive pentose phosphate cycle (Calvin cycle) (module M00165, partly present):
1. CO2 + D-Ribulose 1,5-bisphosphate <=> 3-Phospho-D-glycerate. Reaction R00024. No gene is listed for this step.
2. 3-Phospho-D-glycerate <=> 3-Phospho-D-glyceroyl phosphate. ATP + 3-Phospho-D-glycerate <=> ADP + 3-Phospho-D-glyceroyl phosphate (R01512, EC 2.7.2.3). Catalysed by phosphoglycerate kinase: BK816_04215.
3. 3-Phospho-D-glyceroyl phosphate <=> D-Glyceraldehyde 3-phosphate. D-Glyceraldehyde 3-phosphate + Orthophosphate + NAD+ <=> 3-Phospho-D-glyceroyl phosphate + NADH + H+ (R01061, EC 1.2.1.12). Catalysed by glyceraldehyde 3-phosphate dehydrogenase (phosphorylating): BK816_04210.
4. D-Glyceraldehyde 3-phosphate <=> Glycerone phosphate (R01015, EC 5.3.1.1). Catalysed by triosephosphate isomerase (TIM): BK816_04220.
5. D-Glyceraldehyde 3-phosphate + Glycerone phosphate <=> D-Fructose 1,6-bisphosphate. D-Fructose 1,6-bisphosphate <=> Glycerone phosphate + D-Glyceraldehyde 3-phosphate (R01068, EC 4.1.2.13). Catalysed by fructose-bisphosphate aldolase, class II: BK816_04990, BK816_07355.
6. D-Fructose 1,6-bisphosphate <=> D-Fructose 6-phosphate. Reaction R00762. No gene is listed for this step.
7. D-Fructose 6-phosphate + D-Glyceraldehyde 3-phosphate <=> D-Erythrose 4-phosphate + D-Xylulose 5-phosphate (R01067, EC 2.2.1.1). Catalysed by transketolase: BK816_04235.
8. D-Erythrose 4-phosphate + Glycerone phosphate <=> Sedoheptulose 1,7-bisphosphate. Sedoheptulose 1,7-bisphosphate <=> Glycerone phosphate + D-Erythrose 4-phosphate (R01829, EC 4.1.2.13). Catalysed by fructose-bisphosphate aldolase, class II: BK816_04990, BK816_07355.
9. From the product of step 7: D-Erythrose 4-phosphate + D-Fructose 6-phosphate <=> Sedoheptulose 7-phosphate + D-Glyceraldehyde 3-phosphate. Reaction R08575. No gene is listed for this step.
10. From the product of step 8: Sedoheptulose 1,7-bisphosphate <=> Sedoheptulose 7-phosphate. Reaction R01845. No gene is listed for this step.
11. Sedoheptulose 7-phosphate + D-Glyceraldehyde 3-phosphate <=> D-Ribose 5-phosphate + D-Xylulose 5-phosphate (R01641, EC 2.2.1.1). Catalysed by transketolase: BK816_04235.
12. D-Ribose 5-phosphate <=> D-Ribulose 5-phosphate (R01056, EC 5.3.1.6). Catalysed by ribose 5-phosphate isomerase B: BK816_03090.
13. From the product of step 11: D-Xylulose 5-phosphate <=> D-Ribulose 5-phosphate. D-Ribulose 5-phosphate <=> D-Xylulose 5-phosphate (R01529, EC 5.1.3.1). Catalysed by ribulose-phosphate 3-epimerase: BK816_04400.
14. D-Ribulose 5-phosphate <=> D-Ribulose 1,5-bisphosphate. Reaction R01523. No gene is listed for this step.

Pentose phosphate pathway (Pentose phosphate cycle) (module M00004, partly present):
1. beta-D-Glucose 6-phosphate <=> D-Glucono-1,5-lactone 6-phosphate. Reaction R02736 or R10907. No gene is listed for this step.
2. D-Glucono-1,5-lactone 6-phosphate <=> 6-Phospho-D-gluconate. Reaction R02035. No gene is listed for this step.
3. 6-Phospho-D-gluconate <=> D-Ribulose 5-phosphate. Reaction R01528 or R10221. No gene is listed for this step.
4. D-Ribulose 5-phosphate <=> D-Xylulose 5-phosphate. Reaction R01529 (BK816_04400), as in step 13 of module M00165.
5. From the product of step 3: D-Ribulose 5-phosphate <=> D-Ribose 5-phosphate. Reaction R01056 (BK816_03090), as in step 12 of module M00165.
6. D-Ribose 5-phosphate + D-Xylulose 5-phosphate <=> Sedoheptulose 7-phosphate + D-Glyceraldehyde 3-phosphate. Reaction R01641 (BK816_04235), as in step 11 of module M00165.
7. Sedoheptulose 7-phosphate + D-Glyceraldehyde 3-phosphate <=> D-Erythrose 4-phosphate + D-Fructose 6-phosphate. Reaction R08575. No gene is listed for this step.
8. D-Erythrose 4-phosphate + D-Xylulose 5-phosphate <=> D-Fructose 6-phosphate + D-Glyceraldehyde 3-phosphate. Reaction R01067 (BK816_04235), as in step 7 of module M00165.
9. D-Fructose 6-phosphate <=> alpha-D-Glucose 6-phosphate. alpha-D-Glucose 6-phosphate <=> D-Fructose 6-phosphate (R13199, EC 5.3.1.9). Catalysed by glucose-6-phosphate isomerase: BK816_06680.
10. alpha-D-Glucose 6-phosphate <=> beta-D-Glucose 6-phosphate (R02739, EC 5.1.3.15, 5.3.1.9). Catalysed by glucose-6-phosphate 1-epimerase: BK816_03185; glucose-6-phosphate isomerase: BK816_06680.

Semi-phosphorylative Entner-Doudoroff pathway, gluconate => glycerate-3P (module M00308, partly present):
1. D-Gluconic acid <=> 2-Dehydro-3-deoxy-D-gluconate. Reaction R01538. No gene is listed for this step.
2. 2-Dehydro-3-deoxy-D-gluconate <=> 2-Dehydro-3-deoxy-6-phospho-D-gluconate. ATP + 2-Dehydro-3-deoxy-D-gluconate <=> ADP + 2-Dehydro-3-deoxy-6-phospho-D-gluconate (R01541, EC 2.7.1.45). Catalysed by 2-dehydro-3-deoxygluconokinase: BK816_04050.
3. 2-Dehydro-3-deoxy-6-phospho-D-gluconate <=> D-Glyceraldehyde 3-phosphate + Pyruvate (R05605, EC 4.1.2.14). Catalysed by 2-dehydro-3-deoxyphosphogluconate aldolase / (4S)-4-hydroxy-2-oxoglutarate aldolase: BK816_04045.
4. D-Glyceraldehyde 3-phosphate <=> 3-Phospho-D-glyceroyl phosphate. Reaction R01061 (BK816_04210), as in step 3 of module M00165.
5. 3-Phospho-D-glyceroyl phosphate <=> 3-Phospho-D-glycerate. Reaction R01512 (BK816_04215), as in step 2 of module M00165.

Dissimilatory nitrate reduction, nitrate => ammonia (module M00530, partly present):
1. Nitrate <=> Nitrite. Nitrite + Acceptor + H2O <=> Nitrate + Reduced acceptor (R00798, EC 1.7.99.-). Catalysed by nitrate reductase / nitrite oxidoreductase, alpha subunit: BK816_06895; nitrate reductase / nitrite oxidoreductase, beta subunit: BK816_06890; nitrate reductase gamma subunit: BK816_06880. Alternatively: Nitrate + Hydroquinone <=> Nitrite + Quinone + H2O (R09497, EC 1.7.5.1). Catalysed by nitrate reductase / nitrite oxidoreductase, alpha subunit: BK816_06895; nitrate reductase / nitrite oxidoreductase, beta subunit: BK816_06890; nitrate reductase gamma subunit: BK816_06880.
2. Nitrite <=> Ammonia. Reaction R00787 or R05712. No gene is listed for this step.

Further reactions:
Acetyl-CoA <=> Malonyl-CoA. ATP + Acetyl-CoA + HCO3- <=> ADP + Orthophosphate + Malonyl-CoA (R00742, EC 6.4.1.2). Catalysed by acetyl-CoA/propionyl-CoA/long-chain acyl-CoA carboxylase, biotin carboxylase, biotin carboxyl carrier protein: BK816_05910.
Propanoyl-CoA <=> (S)-Methylmalonyl-CoA. ATP + Propanoyl-CoA + HCO3- <=> ADP + Orthophosphate + (S)-Methylmalonyl-CoA (R01859, EC 6.4.1.3). Catalysed by propionyl-CoA carboxylase beta subunit: BK816_05915; acetyl-CoA/propionyl-CoA/long-chain acyl-CoA carboxylase, biotin carboxylase, biotin carboxyl carrier protein: BK816_05910.
Succinate <=> Fumarate. Quinone + Succinate <=> Hydroquinone + Fumarate (R02164, EC 1.3.5.1). Catalysed by succinate dehydrogenase flavoprotein subunit: sdhA (BK816_02245); succinate dehydrogenase iron-sulfur subunit: BK816_02250; succinate dehydrogenase cytochrome b subunit: BK816_02240.
Fumarate <=> (S)-Malate. (S)-Malate <=> Fumarate + H2O (R01082, EC 4.2.1.2). Catalysed by fumarate hydratase, class I: BK816_02505.
Pyruvate <=> Phosphoenolpyruvate. ATP + Pyruvate + Orthophosphate <=> AMP + Phosphoenolpyruvate + Diphosphate (R00206, EC 2.7.9.1). Catalysed by pyruvate, orthophosphate dikinase: BK816_01715.
Oxaloacetate <=> (S)-Malate. (S)-Malate + NAD+ <=> Oxaloacetate + NADH + H+ (R00342, EC 1.1.1.37). Catalysed by malate dehydrogenase: BK816_06670.
Succinate <=> Succinyl-CoA. ATP + Succinate + CoA <=> ADP + Orthophosphate + Succinyl-CoA (R00405, EC 6.2.1.5). Catalysed by succinyl-CoA synthetase alpha subunit: BK816_06700; succinyl-CoA synthetase beta subunit: BK816_06705.
2-Oxoglutarate <=> L-Glutamate. L-Glutamate + NADP+ + H2O <=> 2-Oxoglutarate + Ammonia + NADPH + H+ (R00248, EC 1.4.1.4). Catalysed by glutamate dehydrogenase (NADP+): BK816_01275.
Glycine <=> L-Serine. 5,10-Methylenetetrahydrofolate + Glycine + H2O <=> Tetrahydrofolate + L-Serine (R00945, EC 2.1.2.1). Catalysed by glycine hydroxymethyltransferase: BK816_06650.
2-Phospho-D-glycerate <=> Phosphoenolpyruvate. 2-Phospho-D-glycerate <=> Phosphoenolpyruvate + H2O (R00658, EC 4.2.1.11). Catalysed by enolase 1/2/3: BK816_06365.
trans-Cinnamate <=> cis-3-(3-Carboxyethenyl)-3,5-cyclohexadiene-1,2-diol. trans-Cinnamate + Oxygen + NADH + H+ <=> cis-3-(3-Carboxyethenyl)-3,5-cyclohexadiene-1,2-diol + NAD+ (R06783, EC 1.14.12.19). Catalysed by 3-phenylpropionate/trans-cinnamate dioxygenase ferredoxin component: BK816_05460.
Acetate <=> Acetyl phosphate. ATP + Acetate <=> ADP + Acetyl phosphate (R00315, EC 2.7.2.1). Catalysed by acetate kinase: BK816_06505.
Formate + Tetrahydrofolate <=> 10-Formyltetrahydrofolate. Tetrahydrofolate + Formate + ATP <=> ADP + Orthophosphate + 10-Formyltetrahydrofolate (R00943, EC 6.3.4.3). Catalysed by formate--tetrahydrofolate ligase: BK816_05210.
10-Formyltetrahydrofolate <=> 5,10-Methenyltetrahydrofolate. 5,10-Methenyltetrahydrofolate + H2O <=> 10-Formyltetrahydrofolate + H+ (R01655, EC 3.5.4.9). Catalysed by methylenetetrahydrofolate dehydrogenase (NADP+) / methenyltetrahydrofolate cyclohydrolase: BK816_06645.
5,10-Methenyltetrahydrofolate <=> 5,10-Methylenetetrahydrofolate. 5,10-Methylenetetrahydrofolate + NADP+ <=> 5,10-Methenyltetrahydrofolate + NADPH (R01220, EC 1.5.1.5). Catalysed by methylenetetrahydrofolate dehydrogenase (NADP+) / methenyltetrahydrofolate cyclohydrolase: BK816_06645.
5,10-Methylenetetrahydrofolate <=> 5-Methyltetrahydrofolate. 5-Methyltetrahydrofolate + NAD+ <=> 5,10-Methylenetetrahydrofolate + NADH + H+ (R07168, EC 1.5.1.54). Catalysed by methylenetetrahydrofolate reductase (NADH): BK816_06525.
(2R)-3-Sulfolactate <=> 3-Sulfopyruvate. (2R)-3-Sulfolactate + NAD+ <=> 3-Sulfopyruvate + NADH + H+ (R07136, EC 1.1.1.37). Catalysed by malate dehydrogenase: BK816_06670.
L-Aspartate <=> 4-Phospho-L-aspartate. ATP + L-Aspartate <=> ADP + 4-Phospho-L-aspartate (R00480, EC 2.7.2.4). Catalysed by aspartate kinase: BK816_00660.
4-Phospho-L-aspartate <=> L-Aspartate 4-semialdehyde. L-Aspartate 4-semialdehyde + Orthophosphate + NADP+ <=> 4-Phospho-L-aspartate + NADPH + H+ (R02291, EC 1.2.1.11). Catalysed by aspartate-semialdehyde dehydrogenase: BK816_01290.
Ascorbate <=> L-Ascorbate 6-phosphate. Protein N(pi)-phospho-L-histidine + Ascorbate <=> Protein histidine + L-Ascorbate 6-phosphate (R07671, EC 2.7.1.194). Catalysed by ascorbate PTS system EIIA or EIIAB component: BK816_01700; ascorbate PTS system EIIB component: BK816_01695; ascorbate PTS system EIIC component: BK816_01690.
D-Galacturonate <=> D-Tagaturonate (R01983, EC 5.3.1.12). Catalysed by glucuronate isomerase: BK816_01270.
Pyruvate <=> Phosphoenolpyruvate. ATP + Pyruvate <=> ADP + Phosphoenolpyruvate (R00200, EC 2.7.1.40). Catalysed by pyruvate kinase: BK816_03990.
Pyruvate <=> Acetyl-CoA. Pyruvate + CoA + NAD+ <=> Acetyl-CoA + CO2 + NADH + H+ (R00209, EC 1.2.1.104). Catalysed by pyruvate dehydrogenase E1 component: BK816_05190; dihydrolipoyl dehydrogenase: BK816_05335; pyruvate dehydrogenase E2 component (dihydrolipoyllysine-residue acetyltransferase): BK816_05340.
Pyruvate <=> Acetyl-CoA. Acetyl-CoA + Formate <=> CoA + Pyruvate (R00212, EC 2.3.1.54). Catalysed by formate C-acetyltransferase: BK816_04665.
Oxaloacetate <=> Phosphoenolpyruvate. GTP + Oxaloacetate <=> GDP + Phosphoenolpyruvate + CO2 (R00431, EC 4.1.1.32). Catalysed by phosphoenolpyruvate carboxykinase (GTP): BK816_06950.
Oxaloacetate <=> Phosphoenolpyruvate. ITP + Oxaloacetate <=> IDP + Phosphoenolpyruvate + CO2 (R00726, EC 4.1.1.32). Catalysed by phosphoenolpyruvate carboxykinase (GTP): BK816_06950.
2-Oxoglutarate <=> Succinyl-CoA. 2-Oxoglutarate + CoA + NAD+ <=> Succinyl-CoA + CO2 + NADH + H+ (R08549, EC 1.2.1.105). Catalysed by dihydrolipoyl dehydrogenase: BK816_05335; multifunctional 2-oxoglutarate metabolism enzyme: BK816_03560.
L-Glutamate <=> L-Glutamyl-tRNA(Glu). tRNA(Glu) + L-Glutamate + ATP <=> L-Glutamyl-tRNA(Glu) + Diphosphate + AMP (R05578, EC 6.1.1.17). Catalysed by glutamyl-tRNA synthetase: BK816_01240, BK816_02970.
D-Fructose 6-phosphate <=> D-Fructose 1,6-bisphosphate. Diphosphate + D-Fructose 6-phosphate <=> Orthophosphate + D-Fructose 1,6-bisphosphate (R00764, EC 2.7.1.90). Catalysed by diphosphate-dependent phosphofructokinase: BK816_04780.
D-Ribose 5-phosphate <=> 5-Phospho-alpha-D-ribose 1-diphosphate. ATP + D-Ribose 5-phosphate <=> AMP + 5-Phospho-alpha-D-ribose 1-diphosphate (R01049, EC 2.7.6.1). Catalysed by ribose-phosphate pyrophosphokinase: BK816_06600.
L-Serine <=> O-Acetyl-L-serine. L-Serine + Acetyl-CoA <=> O-Acetyl-L-serine + CoA (R00586, EC 2.3.1.30). Catalysed by serine O-acetyltransferase: BK816_00275.
Hydrogen sulfide + O-Acetyl-L-serine <=> Acetate + L-Cysteine. O-Acetyl-L-serine + Hydrogen sulfide <=> L-Cysteine + Acetate (R00897, EC 2.5.1.47). Catalysed by cysteine synthase: BK816_00270.
L-Serine <=> 5,10-Methylenetetrahydromethanopterin. L-Serine + 5,6,7,8-Tetrahydromethanopterin <=> 5,10-Methylenetetrahydromethanopterin + Glycine + H2O (R09099, EC 2.1.2.1). Catalysed by glycine hydroxymethyltransferase: BK816_06650.
2-Phospho-D-glycerate <=> 3-Phospho-D-glycerate (R01518, EC 5.4.2.11). Catalysed by 2,3-bisphosphoglycerate-dependent phosphoglycerate mutase: BK816_07950, BK816_08385.
alpha-D-Glucose 6-phosphate <=> beta-D-Fructose 6-phosphate (R02740, EC 5.3.1.9). Catalysed by glucose-6-phosphate isomerase: BK816_06680.
L-Aspartate 4-semialdehyde <=> (2S,4S)-4-Hydroxy-2,3,4,5-tetrahydrodipicolinate. L-Aspartate 4-semialdehyde + Pyruvate <=> (2S,4S)-4-Hydroxy-2,3,4,5-tetrahydrodipicolinate + H2O (R10147, EC 4.3.3.7). Catalysed by 4-hydroxy-tetrahydrodipicolinate synthase: BK816_05110, BK816_05845.
Ammonia <=> L-Glutamine. ATP + L-Glutamate + Ammonia <=> ADP + Orthophosphate + L-Glutamine (R00253, EC 6.3.1.2). Catalysed by glutamine synthetase: BK816_04180, BK816_05380.
Hydrogen sulfide <=> Polysulfide. n Hydrogen sulfide + n Quinone <=> Polysulfide + n Hydroquinone (R10152, EC 1.8.5.4). Catalysed by sulfide:quinone oxidoreductase: BK816_01440.
D-Glucose 1-phosphate <=> UDP-glucose. UTP + D-Glucose 1-phosphate <=> Diphosphate + UDP-glucose (R00289, EC 2.7.7.9). Catalysed by UTP--glucose-1-phosphate uridylyltransferase: BK816_02360.
D-Fructose 1-phosphate <=> Glycerone phosphate. D-Fructose 1-phosphate <=> Glycerone phosphate + D-Glyceraldehyde (R02568, EC 4.1.2.13). Catalysed by fructose-bisphosphate aldolase, class II: BK816_04990, BK816_07355.
alpha-D-Glucose <=> beta-D-Glucose (R01602, EC 5.1.3.3). Catalysed by aldose 1-epimerase: BK816_03815.
beta-D-Glucose <=> beta-D-Glucose 6-phosphate. ATP + beta-D-Glucose <=> ADP + beta-D-Glucose 6-phosphate (R01600, EC 2.7.1.2). Catalysed by glucokinase: BK816_04995, BK816_05115.
beta-D-Glucose <=> beta-D-Glucose 6-phosphate. Polyphosphate + beta-D-Glucose <=> Polyphosphate + beta-D-Glucose 6-phosphate (R02187, EC 2.7.1.63). Catalysed by polyphosphate glucokinase: BK816_02185, BK816_05140.
alpha-D-Glucose <=> alpha-D-Glucose 6-phosphate. ATP + alpha-D-Glucose <=> ADP + alpha-D-Glucose 6-phosphate (R01786, EC 2.7.1.2). Catalysed by glucokinase: BK816_04995, BK816_05115.
alpha-D-Glucose <=> alpha-D-Glucose 6-phosphate. Polyphosphate + alpha-D-Glucose <=> Polyphosphate + alpha-D-Glucose 6-phosphate (R02189, EC 2.7.1.63). Catalysed by polyphosphate glucokinase: BK816_02185, BK816_05140.
D-Glucose 1-phosphate <=> alpha-D-Glucose 6-phosphate (R00959, EC 5.4.2.2). Catalysed by phosphoglucomutase: BK816_00780.
D-Glucuronate <=> D-Fructuronate (R01482, EC 5.3.1.12). Catalysed by glucuronate isomerase: BK816_01270.
L-Homoserine <=> O-Phospho-L-homoserine. ATP + L-Homoserine <=> ADP + O-Phospho-L-homoserine (R01771, EC 2.7.1.39). Catalysed by homoserine kinase: BK816_00675.
O-Phospho-L-homoserine <=> L-Threonine. O-Phospho-L-homoserine + H2O <=> L-Threonine + Orthophosphate (R01466, EC 4.2.3.1). Catalysed by threonine synthase: BK816_00670.
L-Homoserine <=> L-Aspartate 4-semialdehyde. L-Homoserine + NAD+ <=> L-Aspartate 4-semialdehyde + NADH + H+ (R01773, EC 1.1.1.3). Catalysed by homoserine dehydrogenase: BK816_00665.
L-Homoserine <=> L-Aspartate 4-semialdehyde. L-Homoserine + NADP+ <=> L-Aspartate 4-semialdehyde + NADPH + H+ (R01775, EC 1.1.1.3). Catalysed by homoserine dehydrogenase: BK816_00665.
L-Homoserine <=> O-Succinyl-L-homoserine. Succinyl-CoA + L-Homoserine <=> CoA + O-Succinyl-L-homoserine (R01777, EC 2.3.1.46). Catalysed by homoserine O-acetyltransferase/O-succinyltransferase: BK816_04860.
(S)-Lactate <=> Pyruvate. (S)-Lactate + NAD+ <=> Pyruvate + NADH + H+ (R00703, EC 1.1.1.27). Catalysed by L-lactate dehydrogenase: BK816_05760.
D-Mannonate <=> D-Fructuronate. D-Mannonate + NAD+ <=> D-Fructuronate + NADH + H+ (R02454, EC 1.1.1.57). Catalysed by fructuronate reductase: BK816_04035.
N-Succinyl-LL-2,6-diaminoheptanedioate <=> LL-2,6-Diaminoheptanedioate. N-Succinyl-LL-2,6-diaminoheptanedioate + H2O <=> Succinate + LL-2,6-Diaminoheptanedioate (R02734, EC 3.5.1.18). Catalysed by succinyl-diaminopimelate desuccinylase: BK816_06535.
LL-2,6-Diaminoheptanedioate <=> meso-2,6-Diaminoheptanedioate (R02735, EC 5.1.1.7). Catalysed by diaminopimelate epimerase: BK816_05780.
meso-2,6-Diaminoheptanedioate <=> L-Lysine. meso-2,6-Diaminoheptanedioate <=> L-Lysine + CO2 (R00451, EC 4.1.1.20). Catalysed by diaminopimelate decarboxylase: BK816_03600.
D-Allose 6-phosphate <=> D-Allulose 6-phosphate (R09030, EC 5.3.1.6). Catalysed by ribose 5-phosphate isomerase B: BK816_03090.
2,3,4,5-Tetrahydrodipicolinate <=> (2S,4S)-4-Hydroxy-2,3,4,5-tetrahydrodipicolinate. 2,3,4,5-Tetrahydrodipicolinate + NAD+ + H2O <=> (2S,4S)-4-Hydroxy-2,3,4,5-tetrahydrodipicolinate + NADH + H+ (R04198, EC 1.17.1.8). Catalysed by 4-hydroxy-tetrahydrodipicolinate reductase: BK816_05855.
2,3,4,5-Tetrahydrodipicolinate <=> (2S,4S)-4-Hydroxy-2,3,4,5-tetrahydrodipicolinate. 2,3,4,5-Tetrahydrodipicolinate + NADP+ + H2O <=> (2S,4S)-4-Hydroxy-2,3,4,5-tetrahydrodipicolinate + NADPH + H+ (R04199, EC 1.17.1.8). Catalysed by 4-hydroxy-tetrahydrodipicolinate reductase: BK816_05855.
2,3,4,5-Tetrahydrodipicolinate <=> N-Succinyl-2-L-amino-6-oxoheptanedioate. Succinyl-CoA + 2,3,4,5-Tetrahydrodipicolinate + H2O <=> CoA + N-Succinyl-2-L-amino-6-oxoheptanedioate (R04365, EC 2.3.1.117). Catalysed by 2,3,4,5-tetrahydropyridine-2,6-dicarboxylate N-succinyltransferase: BK816_03240.
Phenylpropanoate <=> cis-3-(Carboxy-ethyl)-3,5-cyclo-hexadiene-1,2-diol. Phenylpropanoate + Oxygen + NADH + H+ <=> cis-3-(Carboxy-ethyl)-3,5-cyclo-hexadiene-1,2-diol + NAD+ (R06782, EC 1.14.12.19). Catalysed by 3-phenylpropionate/trans-cinnamate dioxygenase ferredoxin component: BK816_05460.
D-Mannonate <=> 2-Dehydro-3-deoxy-D-gluconate. D-Mannonate <=> 2-Dehydro-3-deoxy-D-gluconate + H2O (R05606, EC 4.2.1.8). Catalysed by mannonate dehydratase: BK816_04040.
Methanesulfonic acid <=> Sulfite. Methanesulfonic acid + Reduced FMN + Oxygen <=> FMN + Sulfite + H2O + Formaldehyde (R10206, EC 1.14.14.34, 1.14.14.5). Catalysed by FMN reductase: BK816_01235.

Related pathways:
Glycolysis / Gluconeogenesis; Citrate cycle (TCA cycle); Pentose phosphate pathway; Fructose and mannose metabolism; Purine metabolism; Glycine, serine and threonine metabolism; Lysine biosynthesis; Phenylalanine metabolism; Inositol phosphate metabolism; Pyruvate metabolism; Glyoxylate and dicarboxylate metabolism; Methane metabolism; Carbon fixation by Calvin cycle; Other carbon fixation pathways; Vitamin B6 metabolism; Nicotinate and nicotinamide metabolism; Nitrogen metabolism; Sulfur metabolism
